One subsystem of AGORA2 Campylobacter jejuni subsp jejuni LMG 9879, a genome-scale metabolic model of Campylobacter jejuni subsp jejuni LMG 9879, version 2.01: 19 reactions and 8 genes.

reaction | equation | compartment | EC | gene rule | PMID
S-adenosylmethione:2-demthylmenaquinone methyltransferase (menaquinone 8) | 2-Demethylmenaquinone 8 + S-Adenosyl-L-methionine <=> S-Adenosyl-L-homocysteine + H+ + Menaquinone 8 | cytosol | - | 889245.3.824.peg | -
Chorismate dehydratase | chorismate => 3-[(1-Carboxyvinyl)oxy]benzoate + H2O | cytosol | - | 889245.3.71.peg | -
Aminodeoxyfutalosine synthase | 3-[(1-Carboxyvinyl)oxy]benzoate + S-Adenosyl-L-methionine + H2O => 6-Amino-6-deoxyfutalosine + Bicarbonate + L-methionine | cytosol | - | 889245.3.1243.peg | -
Aminodeoxyfutalosine deaminase | 6-Amino-6-deoxyfutalosine + H2O => Futalosinate + Ammonium | cytosol | - | 889245.3.176.peg | -
Futalosine hydrolase | Futalosinate + H2O => Dehypoxanthine futalosinate + Hypoxanthine | cytosol | - | 889245.3.176.peg | -
Dehypoxanthine futalosine:S-adenosyl-L-methionine oxidoreductase (cyclizing) | S-Adenosyl-L-methionine + Dehypoxanthine futalosinate => Cyclic dehypoxanthine futalosine + 5-Deoxyadenosine + H+ + L-methionine | cytosol | - | 889245.3.582.peg | -
1,4-dihydroxy-6-naphthoate synthase (predicted reaction) | Cyclic dehypoxanthine futalosine => 1,4-dihydroxy-6-naphthoate + D-Glyceraldehyde | cytosol | - | 889245.3.1418.peg | -
1,4-dihydroxy-6-naphthoate octaprenyltransferase (predicted reaction) | 1,4-dihydroxy-6-naphthoate + H+ + all-trans-Octaprenyl diphosphate => 2-Demethylmenaquinol 8 + CO2 + Diphosphate | cytosol | - | 889245.3.1005.peg or 889245.3.1095.peg | -
S-adenosylmethione:2-demthylmenaquinole methyltransferase (menaquinone 8) | 2-Demethylmenaquinol 8 + S-Adenosyl-L-methionine => S-Adenosyl-L-homocysteine + H+ + Menaquinol 8 | cytosol | 2.1.1.163 | - | -
Aminodeoxyfutalosine nucleosidase | 6-Amino-6-deoxyfutalosine + H2O => Adenine + Dehypoxanthine futalosinate + H+ | cytosol | - | 889245.3.176.peg | -
Chorismate pyruvate lyase | chorismate => 4-hydroxybenzoate + Pyruvate | cytosol | 4.1.3.40 | - | -
Hydroxybenzoate octaprenyltransferase | 4-hydroxybenzoate + all-trans-Octaprenyl diphosphate => 3-Octaprenyl-4-hydroxybenzoate + Diphosphate | cytosol | 2.5.1.39 | - | -
Octaprenyl-hydroxybenzoate decarboxylase | 3-Octaprenyl-4-hydroxybenzoate + H+ => 2-Octaprenylphenol + CO2 | cytosol | 4.1.1.- | - | -
2-Octaprenylphenol hydroxylase (anaerobic) | 2-Octaprenylphenol + 2 ATP + 3 H2O + NAD+ => 2-Octaprenyl-6-hydroxyphenol + 2 ADP + 3 H+ + NADH + 2 phosphate | cytosol | - | - | -
2-octaprenyl-6-hydroxyphenol methylase | 2-Octaprenyl-6-hydroxyphenol + S-Adenosyl-L-methionine => 2-Octaprenyl-6-methoxyphenol + S-Adenosyl-L-homocysteine + H+ | cytosol | 2.1.1.222, 2.1.1.64 | - | -
2-octaprenyl-6-methoxyphenol hydroxylase (anaerobic) | 2-Octaprenyl-6-methoxyphenol + 2 ATP + 3 H2O + NAD+ => 2-Octaprenyl-6-methoxy-1,4-benzoquinol + 2 ADP + 3 H+ + NADH + 2 phosphate | cytosol | 1.14.13.- | - | -
2-Octaprenyl-6-methoxy-benzoquinol methylase | 2-Octaprenyl-6-methoxy-1,4-benzoquinol + S-Adenosyl-L-methionine => 2-Octaprenyl-3-methyl-6-methoxy- 1,4-benzoquinol + S-Adenosyl-L-homocysteine + H+ | cytosol | 2.1.1.201 | - | -
2-Octaprenyl-3-methyl-6-methoxy-1,4-benzoquinol hydroxylase (anaerobic) | 2-Octaprenyl-3-methyl-6-methoxy- 1,4-benzoquinol + 2 ATP + 3 H2O + NAD+ => 2-Octaprenyl-3-methyl-5-hydroxy-6-methoxy-1,4-benzoquinol + 2 ADP + 3 H+ + NADH + 2 phosphate | cytosol | 1.14.13.- | - | -
3-Dimethylubiquinonol 3-methyltransferase | 2-Octaprenyl-3-methyl-5-hydroxy-6-methoxy-1,4-benzoquinol + S-Adenosyl-L-methionine => S-Adenosyl-L-homocysteine + H+ + Ubiquinol-8 | cytosol | 2.1.1.64 | - | -

Genes: 889245.3.176.peg, 889245.3.1243.peg, 889245.3.824.peg, 889245.3.71.peg, 889245.3.1005.peg, 889245.3.1095.peg, 889245.3.1418.peg, 889245.3.582.peg

Subsystem: Ubiquinone and other terpenoid-quinone biosynthesis